One subsystem of ModelinRefCondition_dhf_c (bgoli/cbmpy-dev), a genome-scale metabolic model of an organism or community that the file does not name: 3 reactions.
The model file names no subsystems; reactions are grouped by the subsystem or pathway that their identifiers have in BiGG, VMH, KEGG or MetaCyc, so a group may be only a fragment of its pathway.

- Dihydroxyacetone phosphate => Phosphate + Methylglyoxal in the cytosol. methylglyoxal synthase (EC 4.2.3.3), no gene assigned.
- Reduced glutathione + Methylglyoxal <=> (R)-S-Lactoylglutathione in the cytosol. lactoylglutathione lyase (EC 4.4.1.5), no gene assigned.
- H2O + (R)-S-Lactoylglutathione => H+ + Reduced glutathione + D-Lactate in the cytosol. hydroxyacylglutathione hydrolase (EC 3.1.2.6), no gene assigned.

Subsystem: Methylglyoxal Metabolism